Cardiolipin Biosynthesis CL(20:2(11Z,14Z)/22:5(7Z,10Z,13Z,16Z,19Z)/20:5(5Z,8Z,11Z,14Z,17Z)/16:0) (SMP0341598)

Organism: Mus musculus
Category: Metabolite Pathway / Metabolic

Description:
Cardiolipin (CL) is an important component of the inner mitochondrial membrane where it constitutes about 20% of the total lipid composition. It is essential for the optimal function of numerous enzymes that are involved in mitochondrial energy metabolism (Wikipedia). Cardiolipin biosynthesis occurs mainly in the mitochondria, but there also exists an alternative synthesis route for CDP-diacylglycerol that takes place in the endoplasmic reticulum. This second route may supplement this pathway. All membrane-localized enzymes are coloured dark green in the image. First, dihydroxyacetone phosphate (or glycerone phosphate) from glycolysis is used by the cytosolic enzyme glycerol-3-phosphate dehydrogenase [NAD(+)] to synthesize sn-glycerol 3-phosphate. Second, the mitochondrial outer membrane enzyme glycerol-3-phosphate acyltransferase esterifies an acyl-group to the sn-1 position of sn-glycerol 3-phosphate to form 1-acyl-sn-glycerol 3-phosphate (lysophosphatidic acid or LPA). Third, the enzyme 1-acyl-sn-glycerol-3-phosphate acyltransferase converts LPA into phosphatidic acid (PA or 1,2-diacyl-sn-glycerol 3-phosphate) by esterifying an acyl-group to the sn-2 position of the glycerol backbone. PA is then transferred to the inner mitochondrial membrane to continue cardiolipin synthesis. Fourth, magnesium-dependent phosphatidate cytidylyltransferase catalyzes the conversion of PA into CDP-diacylglycerol. Fifth, CDP-diacylglycerol--glycerol-3-phosphate 3-phosphatidyltransferase synthesizes phosphatidylglycerophosphate (PGP). Sixth, phosphatidylglycerophosphatase and protein-tyrosine phosphatase dephosphorylates PGP to form phosphatidylglycerol (PG). Last, cardiolipin synthase catalyzes the synthesis of cardiolipin by transferring a phosphatidyl group from a second CDP-diacylglycerol to PG. It requires a divalent metal cation cofactor.

References:
PMID 3027100, PMID 3755721, PMID 3015943, PMID 1721057, PMID 16682971, PMID 16141072